Flavonoid, isoflavonoid, and polyphenol metabolism in Mycobacterium avium subsp paratuberculosis S5
Subsystem of AGORA2 Mycobacterium avium subsp paratuberculosis S5, a genome-scale metabolic model of Mycobacterium avium subsp paratuberculosis S5, version 2.01. It holds 23 reactions and 27 genes.
Reactions are grouped by the subsystem they have in other AGORA2 strains.

1. S-Adenosyl-L-methionine:zymosterol C-methyltransferase (AMZMT)
   S-Adenosyl-L-methionine + zymosterol <-> S-Adenosyl-L-homocysteine + Fecosterol + H+  (cytoplasm)
   Genes: WP_003875188.1 or D522_RS15185

2. S-Adenosyl-L-methionine: Cycloartenol Methyltransferase (CARTNLMT)
   S-Adenosyl-L-methionine + Cycloartenol <-> 24-Methylenecycloartanol + S-Adenosyl-L-homocysteine + H+  (cytoplasm)
   Genes: D522_RS15185 or WP_003875188.1

3. S-adenosyl-L-methionine:16-methoxy-2,3-dihydro-3-hydroxytabersonine N-methyltransferase (MDHHTMT)
   16-Methoxy-2,3-dihydro-3-hydroxytabersonine + S-Adenosyl-L-methionine <-> S-Adenosyl-L-homocysteine + Deacetoxyvindoline + H+  (cytoplasm)
   Genes: WP_003878172.1 or D522_RS11430

4. S-Adenosyl-L-methionine:5,7,4-trihydroxyflavone 4-O-methyltransferase (SMTHFMT)
   S-Adenosyl-L-methionine + Apigenin <-> Acacetin + S-Adenosyl-L-homocysteine + H+  (cytoplasm)
   Genes: D522_RS20750 or D522_RS01800 or D522_RS20910 or WP_003877009.1 or D522_RS00870 or D522_RS21445

5. Deoxylimonate A-ring-lactonohydrolase (DOLH)
   Deoxylimonate + H2O <-> Deoxylimononic acid D-ring-lactone + H+  (cytoplasm)
   Genes: WP_003878393.1 or WP_003874908.1 or D522_RS15465 or D522_RS19160

6. Gamma-Coniceine reductase (GCNCNR)
   gamma-Coniceine + NADPH <-> Coniine + NADP+  (cytoplasm)
   Genes: WP_003875482.1

7. hydroxycinnamoyl-CoA:anthocyanidin 3,5-diglucoside 5-O-glucoside-6-O-hydroxycinnamoyltransferase (HCCOAHCLT)
   Caffeoyl-CoA + Pelargonidin 3,5-di-beta-D-glucoside <-> CoA + H+ + Pelargonidin 3-glucoside 5-caffeoylglucoside  (cytoplasm)
   Genes: D522_RS06310

8. hydroxycinnamoyl-CoA:anthocyanidin 3,5-diglucoside 5-O-glucoside-6-O-hydroxycinnamoyltransferase (HCCOAHCMLT)
   Caffeoyl-CoA + Delphinidin 3,5-diglucoside <-> CoA + Delphinidin 3-glucoside 5-caffoyl-glucoside + H+  (cytoplasm)
   Genes: D522_RS06310

9. hydroxycinnamoyl-CoA:anthocyanidin 3,5-diglucoside 5-O-glucoside-6-O-hydroxycinnamoyltransferase (HCCOAHCT)
   4-coumaroyl-CoA(4-) + Pelargonidin 3,5-di-beta-D-glucoside <-> Pelargonidin 3-O-beta-D-glucoside 5-O-(6-coumaroyl-beta-D-glucoside) + CoA  (cytoplasm)
   Genes: D522_RS06310

10. hydroxycinnamoyl-CoA:anthocyanidin 3,5-diglucoside 5-O-glucoside-6-O-hydroxycinnamoyltransferase (HCLCOAHCT)
   4-coumaroyl-CoA(4-) + Delphinidin 3,5-diglucoside <-> Delphinidin 3-O-beta-D-glucoside 5-O-(6-coumaroyl-beta-D-glucoside) + CoA  (cytoplasm)
   Genes: D522_RS06310

11. hydroxycinnamoyl-CoA:anthocyanidin 3,5-diglucoside 5-O-glucoside-6-O-hydroxycinnamoyltransferase (HCMLCOAHCLT)
   Caffeoyl-CoA + Cyanin <-> Cyanidin 3-glucoside 5-caffeoylglucoside + CoA + H+  (cytoplasm)
   Genes: D522_RS06310

12. hydroxycinnamoyl-CoA:anthocyanidin 3,5-diglucoside 5-O-glucoside-6-O-hydroxycinnamoyltransferase (HCMLCOAHCT)
   4-coumaroyl-CoA(4-) + Cyanin <-> Cyanidin 3-O-beta-D-glucoside 5-O-(6-coumaroyl-beta-D-glucoside) + CoA  (cytoplasm)
   Genes: D522_RS06310

13. 2-hydroxy-2,3-dihydrodaidzein:NADP+ 2-oxidoreductase (HDHOR)
   2-Hydroxydihydrodaidzein + NADP+ <-> 2-Hydroxydaidzein + H+ + NADPH  (cytoplasm)
   Genes: WP_003872140.1

14. (R)-limonene,NADPH: oxygen oxidoreductase (6-hydroxylating) (LOOR)
   H+ + (+)-Limonene + NADPH + O2 -> H2O + NADP+ + (4S,6R)-trans-Carveol  (cytoplasm)
   Genes: WP_003878056.1

15. Malonyl-CoA:anthranilate N-malonyltransferase (MCOAMT)
   anthranilate + Malonyl-CoA <-> CoA + N-Malonylanthranilate  (cytoplasm)
   Genes: D522_RS13640 or WP_003875497.1

16. (R)-mandelate:NAD+ 2-oxidoreductase (MNDLTOR)
   NAD+ + (R)-Mandelate <-> Benzoylformate + H+ + NADH  (cytoplasm)
   Genes: WP_003877006.1 or D522_RS01745

17. quercetin:oxygen 2,3-oxidoreductase (decyclizing) (QRCTNOR)
   O2 + Quercetin <-> 2-Protocatechoylphloroglucinolcarboxylate + carbon monoxide  (cytoplasm)
   Genes: WP_003879097.1

18. (R)-(+)-Citronellal:NAD+ Oxidoreductase (RCTRNLOR)
   H2O + NAD+ + (R)-(+)-Citronellal <-> Citronellate + 2 H+ + NADH  (cytoplasm)
   Genes: WP_003877006.1 or D522_RS01745

19. (S)-(-)-Citronellal:NAD+ Oxidoreductase (SCTRNLOR)
   H2O + NAD+ + (S)-3,7-Dimethyloct-6-enal <-> Citronellate + 2 H+ + NADH  (cytoplasm)
   Genes: WP_003877006.1 or D522_RS01745

20. thiomorpholine-3-carboxylate:NADP+ 5,6-oxidoreductase (TMCOR)
   NADP+ + Thiomorpholine 3-carboxylate <-> 3,4-Dehydrothiomorpholine-3-carboxylate + H+ + NADPH  (cytoplasm)
   Genes: WP_003874932.1

21. thiomorpholine-3-carboxylate:NAD+ 5,6-oxidoreductase (TMRPNCOR)
   NAD+ + Thiomorpholine 3-carboxylate <-> 3,4-Dehydrothiomorpholine-3-carboxylate + H+ + NADH  (cytoplasm)
   Genes: WP_003874932.1

22. violaxanthin-neoxanthin isomerase (epoxide-opening) (VXNTHNNI)
   Violaxanthin <-> Neoxanthin  (cytoplasm)
   Genes: WP_003872206.1 or WP_003872301.1 or D522_RS20840

23. violaxanthin-neoxanthin isomerase (epoxide-opening) (VXTHNNXI)
   9-cis-Neoxanthin <-> 9-cis-Violaxanthin  (cytoplasm)
   Genes: D522_RS20840 or WP_003872206.1 or WP_003872301.1